Alternate Carbon Metabolism in Eubacterium ventriosum ATCC 27560
Subsystem of EMBL GEMs Eubacterium ventriosum ATCC 27560, a genome-scale metabolic model of Eubacterium ventriosum ATCC 27560. It holds 67 reactions and 59 genes.
The model file names no subsystems; reactions are grouped by the subsystem or pathway that their identifiers have in BiGG, VMH, KEGG or MetaCyc, so a group may be only a fragment of its pathway.

- (S)-Propane-1,2-diol [extracellular space] <=> (S)-Propane-1,2-diol [cytosol]. S-Propane-1,2-diol facilitated transport, no gene assigned.
- H+ + L-Lactaldehyde + NADH <=> (S)-Propane-1,2-diol + NAD+ in the cytosol. Lacaldehyde reductase (S-propane-1,2-diol forming) (EC 1.1.1.77), encoded by fucO [WP_005359105_1].
- D-Glyceraldehyde + H+ + NADH <=> Glycerol + NAD+ in the cytosol. Alcohol dehydrogenase (glycerol) (EC 1.1.1.72), encoded by NQ558_RS11095 [WP_005360290_1] and NQ558_RS10770 [WP_005360423_1].
- Glycerol + NAD+ => Dihydroxyacetone + H+ + NADH in the cytosol. Glycerol dehydrogenase (EC 1.1.1.6), encoded by NQ558_RS06550 [WP_005363662_1].
- ATP + Glycerol => ADP + Glycerol 3-phosphate + H+ in the cytosol. Glycerol kinase (EC 2.7.1.30), encoded by glpK [WP_005359998_1].
- Glycerol 3-phosphate + NADP+ <=> Dihydroxyacetone phosphate + H+ + NADPH in the cytosol. Glycerol-3-phosphate dehydrogenase (NADP) (EC 1.1.1.94), encoded by NQ558_RS08435 [WP_005362685_1].
- L-Rhamnulose 1-phosphate <=> Dihydroxyacetone phosphate + L-Lactaldehyde in the cytosol. Rhamnulose-1-phosphate aldolase (EC 4.1.2.19), encoded by rhaD [WP_005363429_1].
- Glycerol 3-phosphate + H2O => Glycerol + Phosphate in the cytosol. Glycerol-3-phosphatase (EC 3.1.3.21), encoded by NQ558_RS09025 [WP_005358625_1] or NQ558_RS11655 [WP_005360054_1] or NQ558_RS11045 [WP_005360310_1] or NQ558_RS02680 [WP_005361369_1].
- N-Acetyl-D-mannosamine + ATP => N-Acetyl-D-mannosamine 6-phosphate + ADP + H+ in the cytosol. N-acetyl-D-mannosamine kinase (EC 2.7.1.60), encoded by hprK [WP_040445849_1].
- N-Acetyl-D-mannosamine 6-phosphate <=> N-Acetyl-D-glucosamine 6-phosphate in the cytosol. N-acetylmannosamine 6-phosphate epimerase (EC 5.1.3.9), no gene assigned.
- N-Acetyl-D-glucosamine 6-phosphate + H2O => Acetate + D-Glucosamine 6-phosphate in the cytosol. N-acetylglucosamine-6-phosphate deacetylase (EC 3.5.1.25), encoded by nagA [WP_005360539_1].
- D-Glucosamine 6-phosphate + H2O => D-Fructose 6-phosphate + Ammonium in the cytosol. Glucosamine-6-phosphate deaminase (EC 3.5.99.6), encoded by nagB [WP_005362560_1].
- D-Fructose 6-phosphate + H2O => D-Fructose + Phosphate in the cytosol. D-fructose 6-phosphate phosphatase, encoded by NQ558_RS09025 [WP_005358625_1] or NQ558_RS11655 [WP_005360054_1] or NQ558_RS11045 [WP_005360310_1] or NQ558_RS02680 [WP_005361369_1].
- ATP + D-Fructose => ADP + D-Fructose 6-phosphate + H+ in the cytosol. Hexokinase (D-fructose:ATP) (EC 2.7.1.4), encoded by NQ558_RS02500 [WP_005361435_1].
- D-Mannose 6-phosphate <=> D-Fructose 6-phosphate in the cytosol. Mannose-6-phosphate isomerase (EC 5.3.1.8), encoded by NQ558_RS02870 [WP_005361253_1] or manA [WP_005361909_1].
- D Arabinose <=> D-Ribulose in the cytosol. L-fucose isomerase (EC 5.3.1.3), encoded by mutS [WP_005362653_1].
- L-Arabinose <=> L-Ribulose in the cytosol. L-arabinose isomerase (EC 5.3.1.4), no gene assigned.
- ATP + L-Ribulose => ADP + H+ + L-Ribulose 5-phosphate in the cytosol. L-ribulokinase (L-ribulose) (EC 2.7.1.16), no gene assigned.
- L-Ribulose 5-phosphate <=> D-Xylulose 5-phosphate in the cytosol. L-ribulose-phosphate 4-epimerase (EC 5.1.3.4), encoded by WP_005360299.1.
- H2O + Cyclic diguanosine monophosphate => H+ + 5-Phosphoguanylyl(3->5)guanosine in the cytosol. 3,5-cyclic-nucleotide phosphodiesterase, encoded by NQ558_RS03140 [WP_005361153_1] or WP_005361173.1 or NQ558_RS06045 [WP_005363512_1] or NQ558_RS03020 [WP_050750961_1].
- ATP + Deoxyribose => 2-Deoxy-D-ribose 5-phosphate + ADP + H+ in the cytosol. Deoxyribokinase (EC 2.7.1.15), encoded by NQ558_RS02770 [WP_005361316_1].
- 2-Deoxy-D-ribose 5-phosphate => Acetaldehyde + Glyceraldehyde 3-phosphate in the cytosol. Deoxyribose-phosphate aldolase (EC 4.1.2.4), encoded by deoC [WP_005363762_1].
- 2-Deoxy-D-ribose 1-phosphate <=> 2-Deoxy-D-ribose 5-phosphate in the cytosol. Phosphopentomutase 2 (deoxyribose) (EC 5.4.2.7), encoded by NQ558_RS08160 [WP_005362820_1].
- ATP + D-Fructose 1-phosphate => ADP + D-Fructose 1,6-bisphosphate + H+ in the cytosol. Fructose-1-phosphate kinase (EC 2.7.1.56), encoded by pfkB [WP_005363542_1].
- H2O + Melibiose => D-Galactose + D-Glucose in the cytosol. A-galactosidase (melibiose) (EC 3.2.1.22), encoded by NQ558_RS03975 [WP_005363334_1].
- ATP + D-Galactose <=> ADP + Alpha-D-Galactose 1-phosphate + H+ in the cytosol. Galactokinase (EC 2.7.1.6), encoded by NQ558_RS00385 [WP_005359934_1].
- (3S)-3-Hydroxyadipyl-CoA + NAD+ <=> H+ + NADH + 3-Oxoadipyl-CoA in the cytosol. 3-hydroxyadipyl-CoA dehydrogenase (NAD+) (EC 1.1.1.35), no gene assigned.
- H+ + Hydroxypyruvate + NADH => (R)-Glycerate + NAD+ in the cytosol. Hydroxypyruvate reductase (NADH) (EC 1.1.1.81), encoded by NQ558_RS09905 [WP_005360791_1].
- 5-Dehydro-D-gluconate + H+ + NADH <=> L-Idonate + NAD+ in the cytosol. L-idonate 5-dehydrogenase (EC 1.1.1.366), encoded by NQ558_RS02540 [WP_005361416_1].
- 5-Dehydro-D-gluconate + H+ + NADPH => L-Idonate + NADP+ in the cytosol. L-indonate 5-dehydrogenase (NADP) (EC 1.1.1.264), encoded by NQ558_RS02540 [WP_005361416_1].
- Myo-Inositol + NADP+ <=> H+ + NADPH + 2-Inosose in the cytosol. Ketoinositol reductase, encoded by NQ558_RS00960 [WP_005362585_1].
- H2O + Lactose => D-Galactose + D-Glucose in the cytosol. B-galactosidase (EC 3.2.1.23), encoded by NQ558_RS11305 [WP_005360211_1] or WP_040447209.1.
- H2O + Lactose => D-Galactose + D-Glucose in the periplasm. B-galactosidase (EC 3.2.1.23), encoded by WP_040447209.1.
- H2O + 2(alpha-D-Mannosyl-6-phosphate)-D-glycerate => (R)-Glycerate + D-Mannose 6-phosphate in the cytosol. 2-O-alpha-mannosyl-6-phosphate-D-glycerate hydrolase (EC 3.2.1.170), encoded by mngB [WP_005362146_1].
- H2O + D-Mannose 6-phosphate => D-Mannose + Phosphate in the cytosol. Mannose 6-phosphate phosphatase, encoded by NQ558_RS09025 [WP_005358625_1] or NQ558_RS11655 [WP_005360054_1] or NQ558_RS11045 [WP_005360310_1] or NQ558_RS02680 [WP_005361369_1].
- ATP + D-Mannose => ADP + H+ + D-Mannose 6-phosphate in the cytosol. Hexokinase (D-mannose:ATP) (EC 2.7.1.7), no gene assigned.
- D-Mannose 1-phosphate <=> D-Mannose 6-phosphate in the cytosol. Phosphomannomutase (EC 5.4.2.8), encoded by NQ558_RS05570 [WP_005358818_1].
- Methylisocitrate <=> Pyruvate + Succinate in the cytosol. Methylisocitrate lyase (EC 4.1.3.30), no gene assigned.
- 2-Oxobutanoate + CoA => Formate + Propanoyl-CoA in the cytosol. 2-Oxobutanoate formate lyase (EC 2.3.1.54), encoded by pflA [WP_005363254_1] and pflB [WP_005363255_1].
- H2O + Oxaloacetate + Propanoyl-CoA => 2-Methylcitrate + CoA + H+ in the cytosol. 2-methylcitrate synthase (EC 2.3.3.5), encoded by NQ558_RS11215 [WP_040446296_1].
- Phosphate + Propanoyl-CoA => CoA + Propanoyl phosphate in the cytosol. Phosphate acetyltransferase (EC 2.3.1.8), encoded by pta [WP_040447044_1].
- ADP + Propanoyl phosphate <=> ATP + Propionate (n-C3:0) in the cytosol. Propionate kinase (EC 2.7.2.15), encoded by NQ558_RS08295 [WP_005362748_1].
- ATP + CoA + Propionate (n-C3:0) => ADP + Phosphate + Propanoyl-CoA in the cytosol. Acetate-CoA ligase (ADP-forming) (EC 6.2.1.13), no gene assigned.
- ATP + CoA + Phenylacetic acid => AMP + Phenylacetyl-CoA + Diphosphate in the cytosol. Phenylacetate-CoA ligase (EC 6.2.1.30), encoded by NQ558_RS01860 [WP_040446885_1].
- 2-Phosphoglycolate + H2O => Glycolate + Phosphate in the cytosol. Phosphoglycolate phosphatase (EC 3.1.3.18), encoded by NQ558_RS09270 [WP_005359426_1] or NQ558_RS03195 [WP_005361145_1] or NQ558_RS07490 [WP_005364055_1] or NQ558_RS00565 [WP_040446174_1].
- H2O + Propanal + Ferredoxin (oxidized form 4:2) => 3 H+ + Propionate (n-C3:0) + Ferredoxin (reduced form 4:2) in the cytosol. Propanal:ferredoxin oxidoreductase, no gene assigned.
- Alpha-D-Ribose 1-phosphate <=> Alpha-D-Ribose 5-phosphate in the cytosol. Phosphopentomutase (EC 5.4.2, 5.4.2.2, 5.4.2.7), encoded by NQ558_RS08160 [WP_005362820_1].
- H2O + Alpha-D-Ribose 5-phosphate => Phosphate + D-Ribose in the cytosol. Ribose 5-phosphate phosphatase, encoded by NQ558_RS09025 [WP_005358625_1] or NQ558_RS11655 [WP_005360054_1] or NQ558_RS11045 [WP_005360310_1] or NQ558_RS02680 [WP_005361369_1].
- ATP + D-Ribose => ADP + H+ + Alpha-D-Ribose 5-phosphate in the cytosol. Ribokinase (EC 2.7.1.15), encoded by NQ558_RS02770 [WP_005361316_1].
- L-Rhamnose <=> L-Rhamnulose in the cytosol. L-rhamnose isomerase (EC 5.3.1.14), encoded by NQ558_RS03720 [WP_005363433_1].
- ATP + L-Rhamnulose => ADP + H+ + L-Rhamnulose 1-phosphate in the cytosol. Rhamnulokinase (EC 2.7.1.5), encoded by rhaB [WP_005363441_1].
- UDPglucose <=> UDPgalactose in the cytosol. UDPglucose 4-epimerase (EC 5.1.3.2), encoded by galE [WP_005362605_1].
- Maltose + Maltotriose => D-Glucose + Maltotetraose in the cytosol. Amylomaltase (maltotriose) (EC 2.4.1.25), encoded by malQ [WP_005363916_1].
- Maltose + Maltotetraose => D-Glucose + Maltopentaose in the cytosol. Amylomaltase (maltotetraose) (EC 2.4.1.25), encoded by malQ [WP_005363916_1].
- Maltose + Maltopentaose => D-Glucose + Maltohexaose in the cytosol. Amylomaltase (maltopentaose) (EC 2.4.1.25), encoded by malQ [WP_005363916_1].
- Maltose + Maltohexaose => D-Glucose + Maltoheptaose in the cytosol. Amylomaltase (maltohexaose) (EC 2.4.1.25), encoded by malQ [WP_005363916_1].
- H2O + Maltoheptaose => D-Glucose + Maltohexaose in the cytosol. Maltodextrin glucosidase (maltoheptaose) (EC 3.2.1.20), encoded by NQ558_RS08680 [WP_005358449_1] or NQ558_RS01190 [WP_005362514_1] or NQ558_RS03975 [WP_005363334_1].
- H2O + Maltohexaose => D-Glucose + Maltopentaose in the cytosol. Maltodextrin glucosidase (maltohexaose) (EC 3.2.1.20), encoded by NQ558_RS08680 [WP_005358449_1] or NQ558_RS01190 [WP_005362514_1] or NQ558_RS03975 [WP_005363334_1].
- H2O + Maltopentaose => D-Glucose + Maltotetraose in the cytosol. Maltodextrin glucosidase (maltopentaose) (EC 3.2.1.74), encoded by NQ558_RS08680 [WP_005358449_1] or NQ558_RS01190 [WP_005362514_1] or NQ558_RS03975 [WP_005363334_1].
- H2O + Maltotetraose => D-Glucose + Maltotriose in the cytosol. Maltodextrin glucosidase (maltotetraose), encoded by NQ558_RS08680 [WP_005358449_1] or NQ558_RS01190 [WP_005362514_1] or NQ558_RS03975 [WP_005363334_1].
- H2O + Maltotriose => D-Glucose + Maltose in the cytosol. Maltodextrin glucosidase (maltotriose) (EC 3.2.1.20), encoded by NQ558_RS08680 [WP_005358449_1] or NQ558_RS01190 [WP_005362514_1] or NQ558_RS03975 [WP_005363334_1].
- Maltopentaose + Phosphate <=> D-Glucose 1-phosphate + Maltotetraose in the cytosol. Maltodextrin phosphorylase (maltopentaose) (EC 2.4.1.1), encoded by NQ558_RS07125 [WP_005363908_1].
- Maltohexaose + Phosphate <=> D-Glucose 1-phosphate + Maltopentaose in the cytosol. Maltodextrin phosphorylase (maltohexaose) (EC 2.4.1.1), encoded by NQ558_RS07125 [WP_005363908_1].
- Maltoheptaose + Phosphate <=> D-Glucose 1-phosphate + Maltohexaose in the cytosol. Maltodextrin phosphorylase (maltoheptaose) (EC 2.4.1.1), encoded by NQ558_RS07125 [WP_005363908_1].
- D-Glucose 1-phosphate <=> D-Glucose 6-phosphate in the cytosol. Phosphoglucomutase (EC 5.4.2.5), encoded by NQ558_RS11025 [WP_005360321_1] or NQ558_RS03195 [WP_005361145_1] or glmM [WP_005361741_1] or NQ558_RS07735 [WP_005362972_1] or WP_005363628.1 or gpmI [WP_005363866_1].
- D-Glucose 6-phosphate + UDPglucose => H+ + Alpha,alpha'-Trehalose 6-phosphate + UDP in the cytosol. Alpha,alpha-trehalose-phosphate synthase (UDP-forming) (EC 2.4.1.15), no gene assigned.
- H2O + Alpha,alpha'-Trehalose 6-phosphate => D-Glucose 6-phosphate + D-Glucose in the cytosol. Trehalose-6-phosphate hydrolase (EC 3.2.1.93), encoded by NQ558_RS07115 [WP_005363904_1].